# Porphyrin metabolism - Lysinibacillus sp. YS11
KEGG pathway lys00860
Organism: Lysinibacillus sp. YS11 (Prokaryotes > Bacteria > Bacilli > Lysinibacillus)
The steps and any description are KEGG's general ones. This genome's genes are matched to them by orthology.
Class: Metabolism > Metabolism of cofactors and vitamins

Cobalamin biosynthesis, cobyrinate a,c-diamide => cobalamin (module M00122, complete in this genome)
1. Cob(II)yrinate a,c diamide => Adenosyl cobyrinate a,c diamide. 2 ATP + 2 Cob(II)yrinate a,c diamide + [Reduced NADPH---hemoprotein reductase] <=> 2 Triphosphate + 2 Adenosyl cobyrinate a,c diamide + [Oxidized NADPH---hemoprotein reductase] (R12184, EC 2.5.1.17). Catalysed by cob(I)alamin adenosyltransferase: LBYS11_02670, LBYS11_21090; cob(I)alamin adenosyltransferase: LBYS11_13815.
2. Adenosyl cobyrinate a,c diamide => Adenosyl cobyrinate hexaamide. Adenosyl cobyrinate a,c diamide + 4 L-Glutamine + 4 ATP + 4 H2O <=> Adenosyl cobyrinate hexaamide + 4 L-Glutamate + 4 Orthophosphate + 4 ADP (R05225, EC 6.3.5.10). Catalysed by adenosylcobyric acid synthase: LBYS11_13810.
3. Adenosyl cobyrinate hexaamide => Adenosyl cobinamide. ATP + Adenosyl cobyrinate hexaamide + (R)-1-Aminopropan-2-ol <=> ADP + Orthophosphate + Adenosyl cobinamide (R07302, EC 6.3.1.10). Catalysed by adenosylcobinamide-phosphate synthase: cobD (LBYS11_09290).
4. Adenosyl cobinamide => Adenosyl cobinamide phosphate. Adenosyl cobinamide + ATP <=> Adenosyl cobinamide phosphate + ADP (R05221, EC 2.7.1.156). Catalysed by adenosylcobinamide kinase / adenosylcobinamide-phosphate guanylyltransferase: LBYS11_09305, LBYS11_09320. Alternatively: Adenosyl cobinamide + GTP <=> Adenosyl cobinamide phosphate + GDP (R06558, EC 2.7.1.156). Catalysed by adenosylcobinamide kinase / adenosylcobinamide-phosphate guanylyltransferase: LBYS11_09305, LBYS11_09320.
- Alternative to steps 3-4: Adenosyl cobyrinate hexaamide => Adenosyl cobinamide phosphate. Adenosyl cobyrinate hexaamide + D-1-Aminopropan-2-ol O-phosphate + ATP <=> Adenosyl cobinamide phosphate + ADP + Orthophosphate (R06529, EC 6.3.1.10). Catalysed by adenosylcobinamide-phosphate synthase: cobD.
5. Adenosyl cobinamide phosphate => Adenosine-GDP-cobinamide. Adenosyl cobinamide phosphate + GTP <=> Adenosine-GDP-cobinamide + Diphosphate (R05222, EC 2.7.7.62). Catalysed by adenosylcobinamide kinase / adenosylcobinamide-phosphate guanylyltransferase: LBYS11_09305, LBYS11_09320.
6. New starting compound: Dimethylbenzimidazole => N1-(5-Phospho-alpha-D-ribosyl)-5,6-dimethylbenzimidazole. Nicotinate D-ribonucleotide + Dimethylbenzimidazole <=> Nicotinate + N1-(5-Phospho-alpha-D-ribosyl)-5,6-dimethylbenzimidazole + H+ (R04148, EC 2.4.2.21). Catalysed by nicotinate-nucleotide--dimethylbenzimidazole phosphoribosyltransferase: cobT (LBYS11_05610).
7. N1-(5-Phospho-alpha-D-ribosyl)-5,6-dimethylbenzimidazole => alpha-Ribazole. N1-(5-Phospho-alpha-D-ribosyl)-5,6-dimethylbenzimidazole + H2O <=> alpha-Ribazole + Orthophosphate (R04594, EC 3.1.3.73). Catalysed by alpha-ribazole phosphatase: LBYS11_09315.
8. Adenosine-GDP-cobinamide + alpha-Ribazole => Cobamide coenzyme. Cobamide coenzyme + GMP <=> Adenosine-GDP-cobinamide + alpha-Ribazole (R05223, EC 2.7.8.26). Catalysed by adenosylcobinamide-GDP ribazoletransferase: cobS (LBYS11_09310).

Heme biosynthesis, bacteria, glutamyl-tRNA => coproporphyrin III => heme (module M00926, complete in this genome)
1. L-Glutamyl-tRNA(Glu) => (S)-4-Amino-5-oxopentanoate. L-Glutamyl-tRNA(Glu) + NADPH + H+ <=> (S)-4-Amino-5-oxopentanoate + tRNA(Glu) + NADP+ (R04109, EC 1.2.1.70). Catalysed by glutamyl-tRNA reductase: LBYS11_15810.
2. (S)-4-Amino-5-oxopentanoate => 5-Aminolevulinate. 5-Aminolevulinate <=> (S)-4-Amino-5-oxopentanoate (R02272, EC 5.4.3.8). Catalysed by glutamate-1-semialdehyde 2,1-aminomutase: LBYS11_19535, hemL (LBYS11_15785), hemL (LBYS11_11690).
3. 5-Aminolevulinate => Porphobilinogen. 2 5-Aminolevulinate <=> Porphobilinogen + 2 H2O (R00036, EC 4.2.1.24). Catalysed by porphobilinogen synthase: LBYS11_15790.
4. Porphobilinogen => Hydroxymethylbilane. 4 Porphobilinogen + H2O <=> Hydroxymethylbilane + 4 Ammonia (R00084, EC 2.5.1.61). Catalysed by hydroxymethylbilane synthase: LBYS11_15800.
5. Hydroxymethylbilane => Uroporphyrinogen III. Hydroxymethylbilane <=> Uroporphyrinogen III + H2O (R03165, EC 4.2.1.75). Catalysed by uroporphyrinogen-III synthase: LBYS11_15795.
6. Uroporphyrinogen III => Coproporphyrinogen III. Uroporphyrinogen III <=> Coproporphyrinogen III + 4 CO2 (R03197, EC 4.1.1.37). Catalysed by uroporphyrinogen decarboxylase: LBYS11_19080.
7. Coproporphyrinogen III => Coproporphyrin III. Coproporphyrinogen III + 3 Oxygen <=> Coproporphyrin III + 3 Hydrogen peroxide (R04178, EC 1.3.3.15). Catalysed by protoporphyrinogen/coproporphyrinogen III oxidase: LBYS11_19070.
8. Coproporphyrin III => Fe-coproporphyrin III. Fe-coproporphyrin III + 2 H+ <=> Coproporphyrin III + Fe2+ (R11329, EC 4.99.1.9). Catalysed by protoporphyrin/coproporphyrin ferrochelatase: hemH (LBYS11_19075).
9. Fe-coproporphyrin III => Heme. Fe-coproporphyrin III + 2 Hydrogen peroxide <=> Heme + 2 CO2 + 4 H2O (R11522, EC 1.3.98.5). Catalysed by hydrogen peroxide-dependent heme synthase: LBYS11_02565.

Siroheme biosynthesis, glutamyl-tRNA => siroheme (module M00846, complete in this genome)
1. L-Glutamyl-tRNA(Glu) => (S)-4-Amino-5-oxopentanoate. Reaction R04109 (LBYS11_15810), as in step 1 of module M00926.
2. (S)-4-Amino-5-oxopentanoate => 5-Aminolevulinate. Reaction R02272 (LBYS11_19535, hemL), as in step 2 of module M00926.
3. 5-Aminolevulinate => Porphobilinogen. Reaction R00036 (LBYS11_15790), as in step 3 of module M00926.
4. Porphobilinogen => Hydroxymethylbilane. Reaction R00084 (LBYS11_15800), as in step 4 of module M00926.
5. Hydroxymethylbilane => Uroporphyrinogen III. Reaction R03165 (LBYS11_15795), as in step 5 of module M00926.
6. Uroporphyrinogen III => Precorrin 2. 2 S-Adenosyl-L-methionine + Uroporphyrinogen III <=> 2 S-Adenosyl-L-homocysteine + Precorrin 2 (R03194, EC 2.1.1.107). Catalysed by uroporphyrin-III C-methyltransferase: cobA (LBYS11_13825), cobA (LBYS11_18095).
7. Precorrin 2 => Sirohydrochlorin. Precorrin 2 + NAD+ <=> Sirohydrochlorin + NADH + H+ (R03947, EC 1.3.1.76). Catalysed by precorrin-2 dehydrogenase: LBYS11_13830.
8. Sirohydrochlorin => Siroheme. Siroheme + 2 H+ <=> Fe2+ + Sirohydrochlorin (R02864, EC 4.99.1.4). Catalysed by sirohydrochlorin ferrochelatase: LBYS11_18090.

Cobalamin biosynthesis, anaerobic, uroporphyrinogen III => sirohydrochlorin => cobyrinate a,c-diamide (module M00924, partly present)
1. Uroporphyrinogen III => Precorrin 2. Reaction R03194 (cobA), as in step 6 of module M00846.
2. Precorrin 2 => Sirohydrochlorin. Reaction R03947 (LBYS11_13830), as in step 7 of module M00846.
3. Sirohydrochlorin => Cobalt-sirohydrochlorin. Sirohydrochlorin + Cobalt ion <=> Cobalt-sirohydrochlorin + 2 H+ (R05807, EC 4.99.1.3). Catalysed by sirohydrochlorin cobaltochelatase: LBYS11_13875.
4. Cobalt-sirohydrochlorin => Cobalt-factor III. Cobalt-sirohydrochlorin + S-Adenosyl-L-methionine <=> Cobalt-factor III + S-Adenosyl-L-homocysteine (R05808, EC 2.1.1.151). Catalysed by precorrin-2/cobalt-factor-2 C20-methyltransferase: cobI (LBYS11_13850).
5. Cobalt-factor III => Cobalt-precorrin 4. S-Adenosyl-L-methionine + Cobalt-factor III + Reduced acceptor <=> S-Adenosyl-L-homocysteine + Cobalt-precorrin 4 + Acceptor (R11580, EC 2.1.1.272). Catalysed by precorrin-3B C17-methyltransferase / cobalt-factor III methyltransferase: LBYS11_10450; cobalt-factor III methyltransferase: cobJ (LBYS11_13880).
6. Cobalt-precorrin 4 => Cobalt-precorrin 5A. Cobalt-precorrin 4 + S-Adenosyl-L-methionine <=> Cobalt-precorrin 5A + S-Adenosyl-L-homocysteine (R05810, EC 2.1.1.271). Catalysed by precorrin-4/cobalt-precorrin-4 C11-methyltransferase: cobM (LBYS11_13845).
7. Cobalt-precorrin 5A => Cobalt-precorrin 5B. Cobalt-precorrin 5A + H2O <=> Cobalt-precorrin 5B + Acetaldehyde (R07772, EC 3.7.1.12). Catalysed by cobalt-precorrin 5A hydrolase: LBYS11_13840.
8. Cobalt-precorrin 5B => Cobalt-precorrin 6. Cobalt-precorrin 5B + S-Adenosyl-L-methionine <=> Cobalt-precorrin 6 + S-Adenosyl-L-homocysteine (R07773, EC 2.1.1.195). Catalysed by cobalt-precorrin-5B (C1)-methyltransferase: LBYS11_13860.
9. Cobalt-precorrin 6 => Cobalt-dihydro-precorrin 6. Cobalt-precorrin 6 + NADH + H+ <=> Cobalt-dihydro-precorrin 6 + NAD+ (R05812, EC 1.3.1.106). Catalysed by precorrin-6A/cobalt-precorrin-6A reductase: cobK (LBYS11_13870).
10. Cobalt-dihydro-precorrin 6 => Cobalt-precorrin 7. Cobalt-dihydro-precorrin 6 + S-Adenosyl-L-methionine <=> Cobalt-precorrin 7 + S-Adenosyl-L-homocysteine + CO2 (R07774, EC 2.1.1.196). Catalysed by precorrin-6B C5,15-methyltransferase / cobalt-precorrin-6B C5,C15-methyltransferase: LBYS11_13855.
11. Cobalt-precorrin 7 => Cobalt-precorrin 8. Cobalt-precorrin 7 + S-Adenosyl-L-methionine <=> Cobalt-precorrin 8 + S-Adenosyl-L-homocysteine (R07775, EC 2.1.1.289). Catalysed by precorrin-6B C5,15-methyltransferase / cobalt-precorrin-6B C5,C15-methyltransferase: LBYS11_13855.
12. Cobalt-precorrin 8 <=> Cobyrinate (R05814, EC 5.4.99.60). Catalysed by precorrin-8X/cobalt-precorrin-8 methylmutase: LBYS11_13865.
13. Cobyrinate => Cob(II)yrinate a,c diamide. Reaction R05815. No gene is listed for this step.

Heme biosynthesis, plants and bacteria, glutamate => heme (module M00121, partly present)
1. L-Glutamate => L-Glutamyl-tRNA(Glu). Reaction R05578. No gene is listed for this step.
2. L-Glutamyl-tRNA(Glu) => (S)-4-Amino-5-oxopentanoate. Reaction R04109 (LBYS11_15810), as in step 1 of module M00926.
3. (S)-4-Amino-5-oxopentanoate => 5-Aminolevulinate. Reaction R02272 (LBYS11_19535, hemL), as in step 2 of module M00926.
4. 5-Aminolevulinate => Porphobilinogen. Reaction R00036 (LBYS11_15790), as in step 3 of module M00926.
5. Porphobilinogen => Hydroxymethylbilane. Reaction R00084 (LBYS11_15800), as in step 4 of module M00926.
6. Hydroxymethylbilane => Uroporphyrinogen III. Reaction R03165 (LBYS11_15795), as in step 5 of module M00926.
7. Uroporphyrinogen III => Coproporphyrinogen III. Reaction R03197 (LBYS11_19080), as in step 6 of module M00926.
8. Coproporphyrinogen III => Protoporphyrinogen IX. Coproporphyrinogen III + 2 S-Adenosyl-L-methionine <=> Protoporphyrinogen IX + 2 CO2 + 2 L-Methionine + 2 5'-Deoxyadenosine (R06895, EC 1.3.98.3). Catalysed by oxygen-independent coproporphyrinogen III oxidase: LBYS11_19225, LBYS11_15055.
9. Protoporphyrinogen IX => Protoporphyrin. Protoporphyrinogen IX + 3 Oxygen <=> Protoporphyrin + 3 Hydrogen peroxide (R03222, EC 1.3.3.4). Catalysed by protoporphyrinogen/coproporphyrinogen III oxidase: LBYS11_19070.
10. Protoporphyrin => Heme. Protoporphyrin + Fe2+ <=> Heme + 2 H+ (R00310, EC 4.98.1.1). Catalysed by protoporphyrin/coproporphyrin ferrochelatase: hemH.

Cobalamin biosynthesis, aerobic, uroporphyrinogen III => precorrin 2 => cobyrinate a,c-diamide (module M00925, partly present)
1. Uroporphyrinogen III => Precorrin 2. Reaction R03194 (cobA), as in step 6 of module M00846.
2. Precorrin 2 => Precorrin 3A. S-Adenosyl-L-methionine + Precorrin 2 <=> S-Adenosyl-L-homocysteine + Precorrin 3A + H+ (R03948, EC 2.1.1.130). Catalysed by precorrin-2/cobalt-factor-2 C20-methyltransferase: cobI.
3. Precorrin 3A => Precorrin 3B. Reaction R05217. No gene is listed for this step.
4. Precorrin 3B => Precorrin 4. S-Adenosyl-L-methionine + Precorrin 3B <=> S-Adenosyl-L-homocysteine + Precorrin 4 (R05180, EC 2.1.1.131). Catalysed by precorrin-3B C17-methyltransferase / cobalt-factor III methyltransferase: LBYS11_10450.
5. Precorrin 4 => Precorrin 5. S-Adenosyl-L-methionine + Precorrin 4 <=> S-Adenosyl-L-homocysteine + Precorrin 5 (R05181, EC 2.1.1.133). Catalysed by precorrin-4/cobalt-precorrin-4 C11-methyltransferase: cobM.
6. Precorrin 5 => Precorrin 6X. Reaction R05219. No gene is listed for this step.
7. Precorrin 6X => Precorrin 6Y. Precorrin 6Y + NADP+ <=> Precorrin 6X + NADPH + H+ (R05150, EC 1.3.1.54). Catalysed by precorrin-6A/cobalt-precorrin-6A reductase: cobK.
8. Precorrin 6Y => Precorrin 8X. 2 S-Adenosyl-L-methionine + Precorrin 6Y <=> 2 S-Adenosyl-L-homocysteine + Precorrin 8X + CO2 (R05149, EC 2.1.1.132). Catalysed by precorrin-6B C5,15-methyltransferase / cobalt-precorrin-6B C5,C15-methyltransferase: LBYS11_13855.
9. Precorrin 8X <=> Hydrogenobyrinate (R05177, EC 5.4.99.61). Catalysed by precorrin-8X/cobalt-precorrin-8 methylmutase: LBYS11_13865.
10. Hydrogenobyrinate => Hydrogenobyrinate a,c diamide. Reaction R05224. No gene is listed for this step.
11. Hydrogenobyrinate a,c diamide => Cob(II)yrinate a,c diamide. Reaction R05227. No gene is listed for this step.

Further reactions
- Cob(I)yrinate a,c diamide => Adenosyl cobyrinate a,c diamide. Cob(I)yrinate a,c diamide + ATP <=> Adenosyl cobyrinate a,c diamide + Triphosphate (R05220, EC 2.5.1.17). Catalysed by cob(I)alamin adenosyltransferase: LBYS11_02670, LBYS11_21090; cob(I)alamin adenosyltransferase: LBYS11_13815.
- Uroporphyrinogen I => Coproporphyrinogen I. Uroporphyrinogen I <=> Coproporphyrinogen I + 4 CO2 (R04972, EC 4.1.1.37). Catalysed by uroporphyrinogen decarboxylase: LBYS11_19080.
- Heme => Heme O. Heme + H2O + trans,trans-Farnesyl diphosphate <=> Heme O + Diphosphate (R07411, EC 2.5.1.141). Catalysed by heme o synthase: LBYS11_14680, LBYS11_04260.
- Heme O => Heme A. Heme O + H2O + 2 Acceptor <=> Heme A + 2 Reduced acceptor (R07412, EC 1.17.99.9). Catalysed by heme a synthase: LBYS11_04255.
- Heme => 5-Oxo-delta-bilirubin + Fe2+. Heme + 5 Reduced acceptor + 4 Oxygen <=> 5-Oxo-delta-bilirubin + Fe2+ + Formaldehyde + 5 Acceptor + 4 H2O (R10468, EC 1.14.99.48). Catalysed by heme oxygenase (staphylobilin-producing): LBYS11_20915, LBYS11_22505.
- Adenosyl cobinamide => Adenosyl cobyrinate hexaamide. Adenosyl cobyrinate hexaamide + (R)-1-Aminopropan-2-ol <=> Adenosyl cobinamide + H2O (R05226, EC 3.5.1.90). Catalysed by adenosylcobinamide hydrolase: LBYS11_09285.
- Cob(I)alamin => Cobamide coenzyme. ATP + Cob(I)alamin <=> Triphosphate + Cobamide coenzyme (R01492, EC 2.5.1.17). Catalysed by cob(I)alamin adenosyltransferase: LBYS11_02670, LBYS11_21090; cob(I)alamin adenosyltransferase: LBYS11_13815.
- L-Threonine O-3-phosphate => D-1-Aminopropan-2-ol O-phosphate. L-Threonine O-3-phosphate <=> D-1-Aminopropan-2-ol O-phosphate + CO2 (R06530, EC 4.1.1.81). Catalysed by threonine-phosphate decarboxylase: LBYS11_09295.
- Cobinamide => Adenosyl cobinamide. ATP + Cobinamide <=> Triphosphate + Adenosyl cobinamide (R07268, EC 2.5.1.17). Catalysed by cob(I)alamin adenosyltransferase: LBYS11_02670, LBYS11_21090; cob(I)alamin adenosyltransferase: LBYS11_13815.

Modules complete in this genome
- Cobalamin biosynthesis, cobyrinate a,c-diamide => cobalamin (M00122)
- Siroheme biosynthesis, glutamyl-tRNA => siroheme (M00846)
- Heme biosynthesis, bacteria, glutamyl-tRNA => coproporphyrin III => heme (M00926)
